Path2Models BMID000000140505: Benzoxazinoid biosynthesis
Organism: Escherichia coli (strain B / REL606)
1 reaction and 2 genes.
The model assigns no subsystems; reactions are grouped by the KEGG pathway of their KEGG reaction, so a group may be only a fragment of its pathway. Arrows are two-way because the pipeline did not curate directions.

- indole + D-glyceraldehyde 3-phosphate <-> (1S,2R)-1-C-(indol-3-yl)glycerol 3-phosphate(2-) in the intracellular. (1S,2R)-1-C-(indol-3-yl)glycerol 3-phosphate D-glyceraldehyde-3-phosphate-lyase (EC 4.1.2.8, 4.2.1.20), encoded by ECB_01234 or MetaCyc_GCQD_1435_MONOMER.

Genes: ECB_01234, MetaCyc_GCQD_1435_MONOMER